# Metabolic pathways - Tessaracoccus lapidicaptus (part 2 of 7)
KEGG pathway tla01100
Organism: Tessaracoccus lapidicaptus (Prokaryotes > Bacteria > Actinomycetota > Tessaracoccus)
The steps and any description are KEGG's general ones. This genome's genes are matched to them by orthology.

[Riboflavin biosynthesis, plants and bacteria, GTP => riboflavin/FMN/FAD (module M00125, complete in this genome)]
3) 5-Amino-6-(5'-phosphoribosylamino)uracil <=> 5-Amino-6-(5'-phospho-D-ribitylamino)uracil. 5-Amino-6-(5'-phospho-D-ribitylamino)uracil + NADP+ <=> 5-Amino-6-(5'-phosphoribosylamino)uracil + NADPH + H+ (R03458, EC 1.1.1.193). Catalysed by diaminohydroxyphosphoribosylaminopyrimidine deaminase / 5-amino-6-(5-phosphoribosylamino)uracil reductase: ribD.
4) 5-Amino-6-(5'-phospho-D-ribitylamino)uracil <=> 5-Amino-6-(1-D-ribitylamino)uracil. Reaction R07280. No gene is listed for this step.
5) New starting compound: D-Ribulose 5-phosphate <=> L-3,4-Dihydroxybutan-2-one 4-phosphate. D-Ribulose 5-phosphate <=> L-3,4-Dihydroxybutan-2-one 4-phosphate + Formate (R07281, EC 4.1.99.12). Catalysed by 3,4-dihydroxy 2-butanone 4-phosphate synthase / GTP cyclohydrolase II: ribBA.
6) 5-Amino-6-(1-D-ribitylamino)uracil + L-3,4-Dihydroxybutan-2-one 4-phosphate <=> 6,7-Dimethyl-8-(D-ribityl)lumazine. 5-Amino-6-(1-D-ribitylamino)uracil + L-3,4-Dihydroxybutan-2-one 4-phosphate <=> 6,7-Dimethyl-8-(D-ribityl)lumazine + 2 H2O + Orthophosphate (R04457, EC 2.5.1.78). Catalysed by 6,7-dimethyl-8-ribityllumazine synthase: ribH (TLA_TLA_01944).
7) 6,7-Dimethyl-8-(D-ribityl)lumazine <=> Riboflavin. 2 6,7-Dimethyl-8-(D-ribityl)lumazine <=> Riboflavin + 5-Amino-6-(1-D-ribitylamino)uracil (R00066, EC 2.5.1.9). Catalysed by riboflavin synthase: ribE (TLA_TLA_01942).
8) Riboflavin <=> FMN. ATP + Riboflavin <=> ADP + FMN (R00549, EC 2.7.1.26). Catalysed by riboflavin kinase / FMN adenylyltransferase: ribF (TLA_TLA_02735).
9) FMN <=> FAD. ATP + FMN <=> Diphosphate + FAD (R00161, EC 2.7.7.2). Catalysed by riboflavin kinase / FMN adenylyltransferase: ribF.

[Siroheme biosynthesis, glutamyl-tRNA => siroheme (module M00846, complete in this genome)]
1) L-Glutamyl-tRNA(Glu) <=> (S)-4-Amino-5-oxopentanoate. Reaction R04109 (hemA), as in step 1 of module M00926.
2) (S)-4-Amino-5-oxopentanoate <=> 5-Aminolevulinate. Reaction R02272 (hemL), as in step 2 of module M00926.
3) 5-Aminolevulinate <=> Porphobilinogen. Reaction R00036 (hemB), as in step 3 of module M00926.
4) Porphobilinogen <=> Hydroxymethylbilane. Reaction R00084 (hemC_1, hemC_2), as in step 4 of module M00926.
5) Hydroxymethylbilane <=> Uroporphyrinogen III. Reaction R03165 (TLA_TLA_01028, nasF_2), as in step 5 of module M00926.
6) Uroporphyrinogen III <=> Precorrin 2. 2 S-Adenosyl-L-methionine + Uroporphyrinogen III <=> 2 S-Adenosyl-L-homocysteine + Precorrin 2 (R03194, EC 2.1.1.107). Catalysed by uroporphyrin-III C-methyltransferase / precorrin-2 dehydrogenase / sirohydrochlorin ferrochelatase: sumT (TLA_TLA_00320); uroporphyrin-III C-methyltransferase: nasF_1 (TLA_TLA_02094); uroporphyrinogen III methyltransferase / synthase: nasF_2.
7) Precorrin 2 <=> Sirohydrochlorin. Precorrin 2 + NAD+ <=> Sirohydrochlorin + NADH + H+ (R03947, EC 1.3.1.76). Catalysed by uroporphyrin-III C-methyltransferase / precorrin-2 dehydrogenase / sirohydrochlorin ferrochelatase: sumT.
8) Sirohydrochlorin <=> Siroheme. Siroheme + 2 H+ <=> Fe2+ + Sirohydrochlorin (R02864, EC 4.99.1.4). Catalysed by uroporphyrin-III C-methyltransferase / precorrin-2 dehydrogenase / sirohydrochlorin ferrochelatase: sumT.

[UDP-MurNAc biosynthesis, Fru-6P => UDP-MurNAc (module M00995, complete in this genome)]
1) D-Fructose 6-phosphate <=> D-Glucosamine 6-phosphate. L-Glutamine + D-Fructose 6-phosphate <=> L-Glutamate + D-Glucosamine 6-phosphate (R00768, EC 2.6.1.16). Catalysed by glutamine---fructose-6-phosphate transaminase (isomerizing): glmS (TLA_TLA_00872).
2) D-Glucosamine 6-phosphate <=> alpha-D-Glucosamine 1-phosphate. alpha-D-Glucosamine 1-phosphate <=> D-Glucosamine 6-phosphate (R02060, EC 5.4.2.10). Catalysed by phosphoglucosamine mutase: glmM (TLA_TLA_02499).
3) alpha-D-Glucosamine 1-phosphate <=> N-Acetyl-alpha-D-glucosamine 1-phosphate. Acetyl-CoA + alpha-D-Glucosamine 1-phosphate <=> CoA + N-Acetyl-alpha-D-glucosamine 1-phosphate (R05332, EC 2.3.1.157). Catalysed by bifunctional UDP-N-acetylglucosamine pyrophosphorylase / glucosamine-1-phosphate N-acetyltransferase: glmU (TLA_TLA_00982).
4) N-Acetyl-alpha-D-glucosamine 1-phosphate <=> UDP-N-acetyl-alpha-D-glucosamine. UTP + N-Acetyl-alpha-D-glucosamine 1-phosphate <=> Diphosphate + UDP-N-acetyl-alpha-D-glucosamine (R00416, EC 2.7.7.23). Catalysed by bifunctional UDP-N-acetylglucosamine pyrophosphorylase / glucosamine-1-phosphate N-acetyltransferase: glmU.
5) UDP-N-acetyl-alpha-D-glucosamine <=> UDP-N-acetyl-3-(1-carboxyvinyl)-D-glucosamine. Phosphoenolpyruvate + UDP-N-acetyl-alpha-D-glucosamine <=> UDP-N-acetyl-3-(1-carboxyvinyl)-D-glucosamine + Orthophosphate (R00660, EC 2.5.1.7). Catalysed by UDP-N-acetylglucosamine 1-carboxyvinyltransferase: murA (TLA_TLA_00118).
6) UDP-N-acetyl-3-(1-carboxyvinyl)-D-glucosamine <=> UDP-N-acetylmuramate. UDP-N-acetylmuramate + NAD+ <=> UDP-N-acetyl-3-(1-carboxyvinyl)-D-glucosamine + NADH + H+ (R03191, EC 1.3.1.98). Catalysed by UDP-N-acetylmuramate dehydrogenase: murB (TLA_TLA_02404). Alternatively: UDP-N-acetylmuramate + NADP+ <=> UDP-N-acetyl-3-(1-carboxyvinyl)-D-glucosamine + NADPH + H+ (R03192, EC 1.3.1.98). Catalysed by UDP-N-acetylmuramate dehydrogenase: murB.

[Glyoxylate cycle (module M00012, complete in this genome)]
1) Acetyl-CoA + Oxaloacetate <=> Citrate. Reaction R00351 (gltA2_1, gltA2_2), as in step 1 of module M00009.
2) Citrate <=> cis-Aconitate. Reaction R01325 (acnA), as in step 2 of module M00009.
3) cis-Aconitate <=> Isocitrate. Reaction R01900 (acnA), as in step 2 of module M00009.
4) Isocitrate <=> Glyoxylate. Isocitrate <=> Succinate + Glyoxylate (R00479, EC 4.1.3.1). Catalysed by isocitrate/methylisocitrate lyase: icl1 (TLA_TLA_01145).
5) Acetyl-CoA + Glyoxylate <=> (S)-Malate. (S)-Malate + CoA <=> Acetyl-CoA + H2O + Glyoxylate (R00472, EC 2.3.3.9). Catalysed by malate synthase: glcB (TLA_TLA_01146).
6) (S)-Malate <=> Oxaloacetate. Reaction R00342 (mdh_1), as in step 10 of module M00009.

[Lycopene biosynthesis, geranylgeranyl-PP => lycopene (module M00097, complete in this genome)]
1) Geranylgeranyl diphosphate <=> Prephytoene diphosphate. 2 Geranylgeranyl diphosphate <=> Diphosphate + Prephytoene diphosphate (R02065, EC 2.5.1.32). Catalysed by 15-cis-phytoene synthase: crtB (TLA_TLA_02531).
2) Prephytoene diphosphate <=> 15-cis-Phytoene. Prephytoene diphosphate <=> Diphosphate + 15-cis-Phytoene (R04218, EC 2.5.1.32). Catalysed by 15-cis-phytoene synthase: crtB.
3) 15-cis-Phytoene <=> 15,9'-dicis-Phytofluene. Reaction R09653. No gene is listed for this step.
4) 15,9'-dicis-Phytofluene <=> 9,15,9'-tricis-zeta-Carotene. Reaction R09654. No gene is listed for this step.
5) 9,15,9'-tricis-zeta-Carotene <=> 9,9'-dicis-zeta-Carotene. Reaction R09655. No gene is listed for this step.
6) 9,9'-dicis-zeta-Carotene <=> 7,9,9'-tricis-Neurosporene. Reaction R09656. No gene is listed for this step.
7) 7,9,9'-tricis-Neurosporene <=> 7,9,7',9'-tetracis-Lycopene. Reaction R09658. No gene is listed for this step.
8) 7,9,7',9'-tetracis-Lycopene <=> Lycopene. Reaction R07512. No gene is listed for this step.
9) From the product of step 2: 15-cis-Phytoene <=> all-trans-Phytofluene. 15-cis-Phytoene + Acceptor <=> all-trans-Phytofluene + Reduced acceptor (R09692, EC 1.3.99.28, 1.3.99.29, 1.3.99.31). Catalysed by phytoene desaturase: carA2_2 (TLA_TLA_02532).
10) all-trans-Phytofluene <=> all-trans-zeta-Carotene. all-trans-Phytofluene + Acceptor <=> all-trans-zeta-Carotene + Reduced acceptor (R04787, EC 1.3.99.28, 1.3.99.29, 1.3.99.31). Catalysed by phytoene desaturase: carA2_2.
11) all-trans-zeta-Carotene <=> all-trans-Neurosporene. all-trans-zeta-Carotene + Reduced acceptor + Oxygen <=> all-trans-Neurosporene + 2 H2O + Acceptor (R04798, EC 1.3.99.26, 1.3.99.28, 1.3.99.31). Catalysed by phytoene desaturase: carA2_2.
12) all-trans-Neurosporene <=> Lycopene. all-trans-Neurosporene + Reduced acceptor + Oxygen <=> Lycopene + Acceptor + 2 H2O (R04800, EC 1.3.99.26, 1.3.99.31). Catalysed by phytoene desaturase: carA2_2.

[Ornithine-ammonia cycle (module M00978, complete in this genome)]
1) Ammonia <=> L-Glutamine. ATP + L-Glutamate + Ammonia <=> ADP + Orthophosphate + L-Glutamine (R00253, EC 6.3.1.2). Catalysed by glutamine synthetase: glnA2 (TLA_TLA_02508), glnA (TLA_TLA_02515).
2) L-Glutamine <=> Carbamoyl phosphate. 2 ATP + L-Glutamine + HCO3- + H2O <=> 2 ADP + Orthophosphate + L-Glutamate + Carbamoyl phosphate (R00575, EC 6.3.5.5). Catalysed by carbamoyl-phosphate synthase large subunit: carB_1 (TLA_TLA_00179), carB_2 (TLA_TLA_01953); carbamoyl-phosphate synthase small subunit: carA_1 (TLA_TLA_00180), carA_2 (TLA_TLA_01954).
3) Carbamoyl phosphate <=> L-Citrulline. Carbamoyl phosphate + L-Ornithine <=> Orthophosphate + L-Citrulline (R01398, EC 2.1.3.3). Catalysed by ornithine carbamoyltransferase: argF (TLA_TLA_01325).
4) L-Citrulline <=> N-(L-Arginino)succinate. ATP + L-Citrulline + L-Aspartate <=> AMP + Diphosphate + N-(L-Arginino)succinate (R01954, EC 6.3.4.5). Catalysed by argininosuccinate synthase: argG (TLA_TLA_01307).
5) N-(L-Arginino)succinate <=> L-Arginine. N-(L-Arginino)succinate <=> Fumarate + L-Arginine (R01086, EC 4.3.2.1). Catalysed by argininosuccinate lyase: argH (TLA_TLA_00506).
6) L-Arginine <=> CO2 + Ammonia. L-Arginine + 2 H2O <=> L-Ornithine + CO2 + 2 Ammonia (R13308, EC 3.5.3.27). Catalysed by arginine dihydrolase: TLA_TLA_01163.

[Ornithine biosynthesis, glutamate => ornithine (module M00028, complete in this genome)]
1) L-Glutamate <=> N-Acetyl-L-glutamate. Acetyl-CoA + L-Glutamate <=> CoA + N-Acetyl-L-glutamate (R00259, EC 2.3.1.1). Catalysed by glutamate N-acetyltransferase / amino-acid N-acetyltransferase: argJ (TLA_TLA_00510).
2) N-Acetyl-L-glutamate <=> N-Acetyl-L-glutamate 5-phosphate. ATP + N-Acetyl-L-glutamate <=> ADP + N-Acetyl-L-glutamate 5-phosphate (R02649, EC 2.7.2.8). Catalysed by acetylglutamate kinase: argB (TLA_TLA_00509).
3) N-Acetyl-L-glutamate 5-phosphate <=> N-Acetyl-L-glutamate 5-semialdehyde. N-Acetyl-L-glutamate 5-semialdehyde + Orthophosphate + NADP+ <=> N-Acetyl-L-glutamate 5-phosphate + NADPH + H+ (R03443, EC 1.2.1.38). Catalysed by N-acetyl-gamma-glutamyl-phosphate reductase: argC (TLA_TLA_00511).
4) N-Acetyl-L-glutamate 5-semialdehyde <=> N-Acetylornithine. N-Acetylornithine + 2-Oxoglutarate <=> N-Acetyl-L-glutamate 5-semialdehyde + L-Glutamate (R02283, EC 2.6.1.11). Catalysed by acetylornithine/N-succinyldiaminopimelate aminotransferase: argD.
5) N-Acetylornithine <=> L-Ornithine. N-Acetylornithine + L-Glutamate <=> L-Ornithine + N-Acetyl-L-glutamate (R02282, EC 2.3.1.35). Catalysed by glutamate N-acetyltransferase / amino-acid N-acetyltransferase: argJ.

[Guanine ribonucleotide biosynthesis, IMP => GDP,GTP (module M00050, complete in this genome)]
1) IMP <=> Xanthosine 5'-phosphate. IMP + NAD+ + H2O <=> Xanthosine 5'-phosphate + NADH + H+ (R01130, EC 1.1.1.205). Catalysed by IMP dehydrogenase: TLA_TLA_00850, guaB_1 (TLA_TLA_00851).
2) Xanthosine 5'-phosphate <=> GMP. ATP + Xanthosine 5'-phosphate + Ammonia <=> AMP + Diphosphate + GMP (R01230, EC 6.3.5.2). Catalysed by GMP synthase (glutamine-hydrolysing): guaA_1 (TLA_TLA_00361), guaA_2 (TLA_TLA_00845). Alternatively: ATP + Xanthosine 5'-phosphate + L-Glutamine + H2O <=> AMP + Diphosphate + GMP + L-Glutamate (R01231, EC 6.3.5.2). Catalysed by GMP synthase (glutamine-hydrolysing): guaA_1, guaA_2.
3) GMP <=> GDP. ATP + GMP <=> ADP + GDP (R00332, EC 2.7.4.8). Catalysed by guanylate kinase: gmk (TLA_TLA_00175).
4) GDP <=> GTP. ATP + GDP <=> ADP + GTP (R00330, EC 2.7.4.6). Catalysed by nucleoside-diphosphate kinase: ndkA (TLA_TLA_00677).

[Pyrimidine ribonucleotide biosynthesis, UMP => UDP/UTP,CDP/CTP (module M00052, complete in this genome)]
1) UMP <=> UDP. ATP + UMP <=> ADP + UDP (R00158, EC 2.7.4.22). Catalysed by uridylate kinase: pyrH (TLA_TLA_02714).
2) UDP <=> UTP. ATP + UDP <=> ADP + UTP (R00156, EC 2.7.4.6). Catalysed by nucleoside-diphosphate kinase: ndkA.
3) UTP <=> CTP. ATP + UTP + Ammonia <=> ADP + Orthophosphate + CTP (R00571, EC 6.3.4.2). Catalysed by CTP synthase: pyrG (TLA_TLA_00493). Alternatively: ATP + UTP + L-Glutamine + H2O <=> ADP + Orthophosphate + CTP + L-Glutamate (R00573, EC 6.3.4.2). Catalysed by CTP synthase: pyrG.
4) CTP <=> CDP. ATP + CDP <=> ADP + CTP (R00570, EC 2.7.4.6). Catalysed by nucleoside-diphosphate kinase: ndkA.

[NAD biosynthesis, aspartate => quinolinate => NAD (module M00115, complete in this genome)]
1) L-Aspartate <=> Iminoaspartate. L-Aspartate + Oxygen <=> Iminoaspartate + Hydrogen peroxide (R00481, EC 1.4.3.16). Catalysed by L-aspartate oxidase: nadB (TLA_TLA_01856).
2) Iminoaspartate <=> Quinolinate. Quinolinate + 2 H2O + Orthophosphate <=> Iminoaspartate + Glycerone phosphate (R04292, EC 2.5.1.72). Catalysed by quinolinate synthase: nadA (TLA_TLA_01857).
3) Quinolinate <=> Nicotinate D-ribonucleotide. Nicotinate D-ribonucleotide + Diphosphate + CO2 <=> Quinolinate + 5-Phospho-alpha-D-ribose 1-diphosphate (R03348, EC 2.4.2.19). Catalysed by nicotinate-nucleotide pyrophosphorylase (carboxylating): nadC (TLA_TLA_01855).
4) Nicotinate D-ribonucleotide <=> Deamino-NAD+. ATP + Nicotinate D-ribonucleotide <=> Diphosphate + Deamino-NAD+ (R03005, EC 2.7.7.18). Catalysed by nicotinate-nucleotide adenylyltransferase: nadD (TLA_TLA_02752).
5) Deamino-NAD+ <=> NAD+. ATP + Deamino-NAD+ + L-Glutamine + H2O <=> AMP + Diphosphate + NAD+ + L-Glutamate (R00257, EC 6.3.5.1). Catalysed by NAD+ synthase (glutamine-hydrolysing): nadE (TLA_TLA_01789).

[Coenzyme A biosynthesis, pantothenate => CoA (module M00120, complete in this genome)]
1) Pantothenate <=> D-4'-Phosphopantothenate. ATP + Pantothenate <=> ADP + D-4'-Phosphopantothenate (R03018, EC 2.7.1.33). Catalysed by type I pantothenate kinase: coaA (TLA_TLA_00873).
2) D-4'-Phosphopantothenate <=> (R)-4'-Phosphopantothenoyl-L-cysteine. CTP + D-4'-Phosphopantothenate + L-Cysteine <=> CMP + Diphosphate + (R)-4'-Phosphopantothenoyl-L-cysteine (R04231, EC 6.3.2.5). Catalysed by phosphopantothenoylcysteine decarboxylase / phosphopantothenate---cysteine ligase: coaBC (TLA_TLA_02495).
3) (R)-4'-Phosphopantothenoyl-L-cysteine <=> Pantetheine 4'-phosphate. (R)-4'-Phosphopantothenoyl-L-cysteine <=> Pantetheine 4'-phosphate + CO2 (R03269, EC 4.1.1.36). Catalysed by phosphopantothenoylcysteine decarboxylase / phosphopantothenate---cysteine ligase: coaBC.
4) Pantetheine 4'-phosphate <=> Dephospho-CoA. ATP + Pantetheine 4'-phosphate <=> Diphosphate + Dephospho-CoA (R03035, EC 2.7.7.3). Catalysed by pantetheine-phosphate adenylyltransferase: coaD (TLA_TLA_00669).
5) Dephospho-CoA <=> CoA. ATP + Dephospho-CoA <=> ADP + CoA (R00130, EC 2.7.1.24). Catalysed by dephospho-CoA kinase: coaE (TLA_TLA_02627).

[Adenine ribonucleotide biosynthesis, IMP => ADP,ATP (module M00049, complete in this genome)]
1) IMP <=> N6-(1,2-Dicarboxyethyl)-AMP. GTP + IMP + L-Aspartate <=> GDP + Orthophosphate + N6-(1,2-Dicarboxyethyl)-AMP (R01135, EC 6.3.4.4). Catalysed by adenylosuccinate synthase: purA (TLA_TLA_02268).
2) N6-(1,2-Dicarboxyethyl)-AMP <=> AMP. N6-(1,2-Dicarboxyethyl)-AMP <=> Fumarate + AMP (R01083, EC 4.3.2.2). Catalysed by adenylosuccinate lyase: purB.
3) AMP <=> ADP. ATP + AMP <=> 2 ADP (R00127, EC 2.7.4.3). Catalysed by adenylate kinase: adk (TLA_TLA_02466).
4) ADP <=> ATP. ATP + NDP <=> ADP + Nucleoside triphosphate (R00331, EC 2.7.4.6). Catalysed by nucleoside-diphosphate kinase: ndkA.

[UDP-Glc biosynthesis, Glc => UDP-Glc (module M00549, complete in this genome)]
1) alpha-D-Glucose <=> alpha-D-Glucose 6-phosphate. Reaction R01786 (nagK, nanK), as in step 1 of module M00001. Alternatively: Reaction R02189 (ppgK), as in step 1 of module M00001.
2) alpha-D-Glucose 6-phosphate <=> D-Glucose 1-phosphate. D-Glucose 1-phosphate <=> alpha-D-Glucose 6-phosphate (R00959, EC 5.4.2.2). Catalysed by phosphoglucomutase: pgm_1 (TLA_TLA_00259).
3) D-Glucose 1-phosphate <=> UDP-glucose. UTP + D-Glucose 1-phosphate <=> Diphosphate + UDP-glucose (R00289, EC 2.7.7.9). Catalysed by UTP--glucose-1-phosphate uridylyltransferase: TLA_TLA_01022.

[Glycine cleavage system (module M00621, complete in this genome)]
1) Glycine + Lipoylprotein <=> [Protein]-S8-aminomethyldihydrolipoyllysine + CO2 (R03425, EC 1.4.4.2). Catalysed by glycine cleavage system P protein (glycine dehydrogenase): gcvP (TLA_TLA_02628).
2) [Protein]-S8-aminomethyldihydrolipoyllysine + Tetrahydrofolate <=> Dihydrolipoylprotein + 5,10-Methylenetetrahydrofolate + Ammonia (R04125, EC 2.1.2.10). Catalysed by glycine cleavage system T protein (aminomethyltransferase): gcvT (TLA_TLA_02630).
3) Dihydrolipoylprotein <=> Lipoylprotein. Dihydrolipoylprotein + NAD+ <=> Lipoylprotein + NADH + H+ (R03815, EC 1.8.1.4). Catalysed by dihydrolipoyl dehydrogenase: lpdC, lpd, pdhD.
4) From the substrate of step 2: Glycine + Tetrahydrofolate <=> Ammonia + 5,10-Methylenetetrahydrofolate. Glycine + Tetrahydrofolate + NAD+ <=> 5,10-Methylenetetrahydrofolate + Ammonia + CO2 + NADH + H+ (R01221, EC 1.4.1.27). Catalysed by glycine cleavage system P protein (glycine dehydrogenase): gcvP; dihydrolipoyl dehydrogenase: lpdC, lpd, pdhD; glycine cleavage system T protein (aminomethyltransferase): gcvT; glycine cleavage system H protein: gcvH (TLA_TLA_02629).

[Leucine biosynthesis, 2-oxoisovalerate => 2-oxoisocaproate (module M00432, complete in this genome)]
1) 3-Methyl-2-oxobutanoic acid + Acetyl-CoA <=> alpha-Isopropylmalate. alpha-Isopropylmalate + CoA <=> Acetyl-CoA + 3-Methyl-2-oxobutanoic acid + H2O (R01213, EC 2.3.3.13). Catalysed by 2-isopropylmalate synthase: cimA (TLA_TLA_00467), leuA (TLA_TLA_02839).
2) alpha-Isopropylmalate => (2R,3S)-3-Isopropylmalate. alpha-Isopropylmalate <=> 2-Isopropylmaleate + H2O (R03968, EC 4.2.1.33). Catalysed by 3-isopropylmalate/(R)-2-methylmalate dehydratase large subunit: leuC (TLA_TLA_00460); 3-isopropylmalate/(R)-2-methylmalate dehydratase small subunit: leuD (TLA_TLA_00459). Then: (2R,3S)-3-Isopropylmalate <=> 2-Isopropylmaleate + H2O (R04001, EC 4.2.1.33). Catalysed by 3-isopropylmalate/(R)-2-methylmalate dehydratase large subunit: leuC; 3-isopropylmalate/(R)-2-methylmalate dehydratase small subunit: leuD.
3) (2R,3S)-3-Isopropylmalate <=> 4-Methyl-2-oxopentanoate. (2R,3S)-3-Isopropylmalate + NAD+ <=> (2S)-2-Isopropyl-3-oxosuccinate + NADH + H+ (R04426, EC 1.1.1.85). Catalysed by 3-isopropylmalate dehydrogenase: leuB (TLA_TLA_00468). Then: 4-Methyl-2-oxopentanoate + CO2 <=> (2S)-2-Isopropyl-3-oxosuccinate (R01652). Non-enzymatic.

[Pyruvate oxidation, pyruvate => acetyl-CoA (module M00307, complete in this genome)]
1) Pyruvate + Thiamin diphosphate => 2-(alpha-Hydroxyethyl)thiamine diphosphate. Pyruvate + Thiamin diphosphate <=> 2-(alpha-Hydroxyethyl)thiamine diphosphate + CO2 (R00014, EC 1.2.4.1, 2.2.1.6). Catalysed by pyruvate dehydrogenase E1 component: aceE_1 (TLA_TLA_01554), aceE_2 (TLA_TLA_02974); acetolactate synthase I/II/III large subunit: ilvB1; acetolactate synthase I/III small subunit: ilvH.
2) 2-(alpha-Hydroxyethyl)thiamine diphosphate + Enzyme N6-(lipoyl)lysine <=> [Dihydrolipoyllysine-residue acetyltransferase] S-acetyldihydrolipoyllysine + Thiamin diphosphate (R03270, EC 1.2.4.1). Catalysed by pyruvate dehydrogenase E1 component: aceE_1, aceE_2.
3) [Dihydrolipoyllysine-residue acetyltransferase] S-acetyldihydrolipoyllysine => Acetyl-CoA + Enzyme N6-(dihydrolipoyl)lysine. Acetyl-CoA + Enzyme N6-(dihydrolipoyl)lysine <=> CoA + [Dihydrolipoyllysine-residue acetyltransferase] S-acetyldihydrolipoyllysine (R02569, EC 2.3.1.12). Catalysed by pyruvate dehydrogenase E2 component (dihydrolipoyllysine-residue acetyltransferase): pdhC_1 (TLA_TLA_01105), dlaT (TLA_TLA_02535).
- Alternative to steps 1-3: Pyruvate <=> Acetyl-CoA. Pyruvate + CoA + NAD+ <=> Acetyl-CoA + CO2 + NADH + H+ (R00209, EC 1.2.1.104). Catalysed by pyruvate dehydrogenase E1 component: aceE_1, aceE_2; dihydrolipoyl dehydrogenase: lpdC, lpd, pdhD; pyruvate dehydrogenase E2 component (dihydrolipoyllysine-residue acetyltransferase): pdhC_1, dlaT. Alternatively: 2 Reduced ferredoxin + Acetyl-CoA + CO2 + 2 H+ <=> 2 Oxidized ferredoxin + Pyruvate + CoA (R01196, EC 1.2.7.1, 1.2.7.11). Catalysed by 2-oxoglutarate/2-oxoacid ferredoxin oxidoreductase subunit alpha: korA; 2-oxoglutarate/2-oxoacid ferredoxin oxidoreductase subunit beta: korB; pyruvate-ferredoxin/flavodoxin oxidoreductase: nifJ_1 (TLA_TLA_00573), nifJ_2 (TLA_TLA_00620), nifJ_3 (TLA_TLA_01038). Alternatively: Pyruvate + CoA + Oxidized flavodoxin <=> Acetyl-CoA + CO2 + Reduced flavodoxin (R10866, EC 1.2.8.1). Catalysed by pyruvate-ferredoxin/flavodoxin oxidoreductase: nifJ_1, nifJ_2, nifJ_3.
4) Enzyme N6-(dihydrolipoyl)lysine <=> Enzyme N6-(lipoyl)lysine. Reaction R07618 (lpdC, lpd, pdhD), as in step 6 of module M00009.

[Glycogen biosynthesis, glucose-1P => glycogen/starch (module M00854, complete in this genome)]
1) D-Glucose 1-phosphate <=> UDP-glucose. Reaction R00289 (TLA_TLA_01022), as in step 3 of module M00549.
2) UDP-glucose <=> Amylose. UDP-glucose + Amylose <=> UDP + Amylose (R00292, EC 2.4.1.11). Catalysed by glycogen synthase: TLA_TLA_01302.
3) From the substrate of step 1: D-Glucose 1-phosphate <=> ADP-glucose. ATP + D-Glucose 1-phosphate <=> Diphosphate + ADP-glucose (R00948, EC 2.7.7.27). Catalysed by glucose-1-phosphate adenylyltransferase: glgC_1 (TLA_TLA_00888), glgC_2 (TLA_TLA_02077).
4) ADP-glucose <=> Amylose. Reaction R02421. No gene is listed for this step.
5) Amylose <=> Starch (R02110, EC 2.4.1.18). Catalysed by 1,4-alpha-glucan branching enzyme: glgB_1 (TLA_TLA_00253), glgB_2 (TLA_TLA_01690).

[Lipoic acid biosynthesis, plants and bacteria, octanoyl-ACP => dihydrolipoyl-E2/H (module M00881, complete in this genome)]
1) Octanoyl-[acp] <=> [Lipoyl-carrier protein E2]-N6-octanoyl-L-lysine. Octanoyl-[acp] + Lipoyl-carrier protein E2 <=> [Lipoyl-carrier protein E2]-N6-octanoyl-L-lysine + Acyl-carrier protein (R12427, EC 2.3.1.181). Catalysed by lipoyl(octanoyl) transferase: lipB (TLA_TLA_02525).
2) [Lipoyl-carrier protein E2]-N6-octanoyl-L-lysine <=> Enzyme N6-(dihydrolipoyl)lysine. [Lipoyl-carrier protein E2]-N6-octanoyl-L-lysine + [Fe-S] cluster scaffold protein carrying a [4Fe-4S]2+ cluster + 2 S-Adenosyl-L-methionine + 2 Reduced [2Fe-2S] ferredoxin + 8 H+ <=> Enzyme N6-(dihydrolipoyl)lysine + [Fe-S] cluster scaffold protein + 2 Hydrogen sulfide + 4 Fe2+ + 2 L-Methionine + 2 5'-Deoxyadenosine + 2 Oxidized [2Fe-2S] ferredoxin (R12423, EC 2.8.1.8). Catalysed by lipoyl synthase: lipA (TLA_TLA_02523).
3) From the substrate of step 1: Octanoyl-[acp] <=> [Glycine cleavage system H]-N6-octanoyl-L-lysine. Octanoyl-[acp] + Glycine cleavage system H <=> [Glycine cleavage system H]-N6-octanoyl-L-lysine + Acyl-carrier protein (R12428, EC 2.3.1.181). Catalysed by lipoyl(octanoyl) transferase: lipB.
4) [Glycine cleavage system H]-N6-octanoyl-L-lysine <=> Dihydrolipoylprotein. [Glycine cleavage system H]-N6-octanoyl-L-lysine + [Fe-S] cluster scaffold protein carrying a [4Fe-4S]2+ cluster + 2 S-Adenosyl-L-methionine + 2 Reduced [2Fe-2S] ferredoxin + 8 H+ <=> Dihydrolipoylprotein + [Fe-S] cluster scaffold protein + 2 Hydrogen sulfide + 4 Fe2+ + 2 L-Methionine + 2 5'-Deoxyadenosine + 2 Oxidized [2Fe-2S] ferredoxin (R12424, EC 2.8.1.8). Catalysed by lipoyl synthase: lipA.

[Proline metabolism (module M00972, complete in this genome)]
1) L-Ornithine <=> L-Glutamate 5-semialdehyde. L-Ornithine + 2-Oxoglutarate <=> L-Glutamate 5-semialdehyde + L-Glutamate (R00667, EC 2.6.1.13). Catalysed by ornithine--oxo-acid transaminase: rocD (TLA_TLA_01164).
2) L-Glutamate 5-semialdehyde <=> (S)-1-Pyrroline-5-carboxylate. L-Glutamate 5-semialdehyde <=> (S)-1-Pyrroline-5-carboxylate + H2O (R03314). Non-enzymatic.
3) (S)-1-Pyrroline-5-carboxylate <=> L-Proline. L-Proline + NAD+ <=> (S)-1-Pyrroline-5-carboxylate + NADH + H+ (R01248, EC 1.5.1.2). Catalysed by pyrroline-5-carboxylate reductase: proC (TLA_TLA_02208). Alternatively: L-Proline + NADP+ <=> (S)-1-Pyrroline-5-carboxylate + NADPH + H+ (R01251, EC 1.5.1.2). Catalysed by pyrroline-5-carboxylate reductase: proC.
4) L-Proline <=> (S)-1-Pyrroline-5-carboxylate. L-Proline + Quinone <=> (S)-1-Pyrroline-5-carboxylate + Hydroquinone (R01253, EC 1.5.5.2). Catalysed by proline dehydrogenase: fadM (TLA_TLA_02202); RHH-type transcriptional regulator, proline utilization regulon repressor / proline dehydrogenase / delta 1-pyrroline-5-carboxylate dehydrogenase: putA (TLA_TLA_02738).

[Thiamine salvage pathway, HMP/HET => TMP (module M00899, complete in this genome)]
1) 5-(2-Hydroxyethyl)-4-methylthiazole <=> 4-Methyl-5-(2-phosphooxyethyl)thiazole. ATP + 5-(2-Hydroxyethyl)-4-methylthiazole <=> ADP + 4-Methyl-5-(2-phosphooxyethyl)thiazole (R04448, EC 2.7.1.50). Catalysed by hydroxyethylthiazole kinase: thiM (TLA_TLA_01221).
2) New starting compound: 4-Amino-5-hydroxymethyl-2-methylpyrimidine <=> 4-Amino-2-methyl-5-(phosphooxymethyl)pyrimidine. ATP + 4-Amino-5-hydroxymethyl-2-methylpyrimidine <=> ADP + 4-Amino-2-methyl-5-(phosphooxymethyl)pyrimidine (R03471, EC 2.7.1.49). Catalysed by hydroxymethylpyrimidine/phosphomethylpyrimidine kinase: thiD (TLA_TLA_01223).
3) 4-Amino-2-methyl-5-(phosphooxymethyl)pyrimidine <=> 4-Amino-5-hydroxymethyl-2-methylpyrimidine diphosphate. ATP + 4-Amino-2-methyl-5-(phosphooxymethyl)pyrimidine <=> ADP + 4-Amino-5-hydroxymethyl-2-methylpyrimidine diphosphate (R04509, EC 2.7.4.7). Catalysed by hydroxymethylpyrimidine/phosphomethylpyrimidine kinase: thiD.
4) 4-Amino-5-hydroxymethyl-2-methylpyrimidine diphosphate + 4-Methyl-5-(2-phosphooxyethyl)thiazole <=> Thiamin monophosphate. 4-Amino-5-hydroxymethyl-2-methylpyrimidine diphosphate + 4-Methyl-5-(2-phosphooxyethyl)thiazole <=> Diphosphate + Thiamin monophosphate (R03223, EC 2.5.1.3). Catalysed by thiamine-phosphate pyrophosphorylase: thiE (TLA_TLA_01222), tenI (TLA_TLA_02582).

[Serine biosynthesis, glycerate-3P => serine (module M00020, complete in this genome)]
1) 3-Phospho-D-glycerate <=> 3-Phosphonooxypyruvate. 3-Phospho-D-glycerate + NAD+ <=> 3-Phosphonooxypyruvate + NADH + H+ (R01513, EC 1.1.1.95). Catalysed by D-3-phosphoglycerate dehydrogenase / 2-oxoglutarate reductase: serA (TLA_TLA_00308).
2) 3-Phosphonooxypyruvate <=> O-Phospho-L-serine. O-Phospho-L-serine + 2-Oxoglutarate <=> 3-Phosphonooxypyruvate + L-Glutamate (R04173, EC 2.6.1.52). Catalysed by phosphoserine aminotransferase: serC (TLA_TLA_01047).
3) O-Phospho-L-serine <=> L-Serine. O-Phospho-L-serine + H2O <=> L-Serine + Orthophosphate (R00582, EC 3.1.3.3). Catalysed by phosphoserine phosphatase: serB (TLA_TLA_02091).

[Phenylalanine biosynthesis, chorismate => phenylpyruvate => phenylalanine (module M00024, complete in this genome)]
1) Chorismate <=> Prephenate (R01715, EC 5.4.99.5). Catalysed by chorismate mutase: tyrA_2 (TLA_TLA_00849).
2) Prephenate <=> Phenylpyruvate. Prephenate <=> Phenylpyruvate + H2O + CO2 (R01373, EC 4.2.1.51). Catalysed by prephenate dehydratase: pheA (TLA_TLA_01315).
3) Phenylpyruvate <=> L-Phenylalanine. L-Phenylalanine + 2-Oxoglutarate <=> Phenylpyruvate + L-Glutamate (R00694, EC 2.6.1.57, 2.6.1.9). Catalysed by histidinol-phosphate aminotransferase: hisC, TLA_TLA_00334; aromatic-amino-acid transaminase: tyrB (TLA_TLA_00359).

[Tyrosine biosynthesis, chorismate => HPP => tyrosine (module M00025, complete in this genome)]
1) Chorismate <=> Prephenate. Reaction R01715 (tyrA_2), as in step 1 of module M00024.
2) Prephenate <=> 3-(4-Hydroxyphenyl)pyruvate. Prephenate + NAD+ <=> 3-(4-Hydroxyphenyl)pyruvate + CO2 + NADH + H+ (R01728, EC 1.3.1.12). Catalysed by prephenate dehydrogenase: tyrA_1 (TLA_TLA_00164).
3) 3-(4-Hydroxyphenyl)pyruvate <=> L-Tyrosine. L-Tyrosine + 2-Oxoglutarate <=> 3-(4-Hydroxyphenyl)pyruvate + L-Glutamate (R00734, EC 2.6.1.57, 2.6.1.9). Catalysed by histidinol-phosphate aminotransferase: hisC, TLA_TLA_00334; aromatic-amino-acid transaminase: tyrB.

[Proline biosynthesis, glutamate => proline (module M00015, complete in this genome)]
1) L-Glutamate <=> L-Glutamyl 5-phosphate. ATP + L-Glutamate <=> ADP + L-Glutamyl 5-phosphate (R00239, EC 2.7.2.11). Catalysed by glutamate 5-kinase: proB (TLA_TLA_02747).
2) L-Glutamyl 5-phosphate <=> L-Glutamate 5-semialdehyde. L-Glutamate 5-semialdehyde + Orthophosphate + NADP+ <=> L-Glutamyl 5-phosphate + NADPH + H+ (R03313, EC 1.2.1.41). Catalysed by glutamate-5-semialdehyde dehydrogenase: proA (TLA_TLA_02750).
3) L-Glutamate 5-semialdehyde <=> (S)-1-Pyrroline-5-carboxylate. L-Glutamate 5-semialdehyde <=> (S)-1-Pyrroline-5-carboxylate + H2O (R03314). Non-enzymatic.
4) (S)-1-Pyrroline-5-carboxylate <=> L-Proline. Reaction R01251 (proC), as in step 3 of module M00972.

[Dissimilatory nitrate reduction, nitrate => ammonia (module M00530, complete in this genome)]
1) Nitrate <=> Nitrite. Nitrite + Acceptor + H2O <=> Nitrate + Reduced acceptor (R00798, EC 1.7.99.-). Catalysed by assimilatory nitrate reductase electron transfer subunit: nasD_2 (TLA_TLA_01031); nitrate reductase / nitrite oxidoreductase, alpha subunit: narG (TLA_TLA_02313); nitrate reductase / nitrite oxidoreductase, beta subunit: narY (TLA_TLA_02314); assimilatory nitrate reductase catalytic subunit: nasC (TLA_TLA_01032); nitrate reductase gamma subunit: narX_2 (TLA_TLA_02316). Alternatively: Nitrate + Hydroquinone <=> Nitrite + Quinone + H2O (R09497, EC 1.7.5.1). Catalysed by nitrate reductase / nitrite oxidoreductase, alpha subunit: narG; nitrate reductase / nitrite oxidoreductase, beta subunit: narY; nitrate reductase gamma subunit: narX_2.
2) Nitrite <=> Ammonia. Ammonia + 3 NAD+ + 2 H2O <=> Nitrite + 3 NADH + 3 H+ (R00787, EC 1.7.1.15). Catalysed by nitrite reductase (NADH) large subunit: nasD_1 (TLA_TLA_01030); nitrite reductase (NADH) small subunit: nirD (TLA_TLA_01029).

[GDP-Man biosynthesis, Fru-6P => GDP-Man (module M01000, complete in this genome)]
1) D-Fructose 6-phosphate <=> D-Mannose 6-phosphate. D-Mannose 6-phosphate <=> D-Fructose 6-phosphate (R00772, EC 5.3.1.8). Catalysed by mannose-6-phosphate isomerase: manA (TLA_TLA_01062).
2) D-Mannose 6-phosphate <=> D-Mannose 1-phosphate (R01818, EC 5.4.2.8). Catalysed by phosphomannomutase: algC (TLA_TLA_00778), TLA_TLA_00804.
3) D-Mannose 1-phosphate <=> GDP-mannose. GTP + D-Mannose 1-phosphate <=> Diphosphate + GDP-mannose (R00885, EC 2.7.7.13). Catalysed by mannose-1-phosphate guanylyltransferase: manC1 (TLA_TLA_00784).

[Cysteine biosynthesis, serine => cysteine (module M00021, complete in this genome)]
1) L-Serine <=> O-Acetyl-L-serine. L-Serine + Acetyl-CoA <=> O-Acetyl-L-serine + CoA (R00586, EC 2.3.1.30). Catalysed by serine O-acetyltransferase: cysE (TLA_TLA_00918).
2) O-Acetyl-L-serine + Hydrogen sulfide <=> L-Cysteine. O-Acetyl-L-serine + Hydrogen sulfide <=> L-Cysteine + Acetate (R00897, EC 2.5.1.47). Catalysed by cysteine synthase: cysK1 (TLA_TLA_00846).

[Phosphate acetyltransferase-acetate kinase pathway, acetyl-CoA => acetate (module M00579, complete in this genome)]
1) Acetyl-CoA <=> Acetyl phosphate. Acetyl-CoA + Orthophosphate <=> CoA + Acetyl phosphate (R00230, EC 2.3.1.8). Catalysed by phosphate acetyltransferase: pta_1 (TLA_TLA_01439), pta_2 (TLA_TLA_02769).
2) Acetyl phosphate <=> Acetate. ATP + Acetate <=> ADP + Acetyl phosphate (R00315, EC 2.7.2.1). Catalysed by acetate kinase: ackA (TLA_TLA_01440).
